One subsystem of AGORA2 Escherichia coli KTE8, a genome-scale metabolic model of Escherichia coli KTE8, version 2.01: 205 reactions and 80 genes (part 1 of 2).

reaction | equation | compartment | EC | gene rule | PMID
2-Acyl-1-(1-alkenyl)-sn-glycero-3-phosphate hydrolase | 2-Acyl-1-(1-Alkenyl)-Sn-Glycero-3-Phosphate + Water <-> 1-Alkenyl-2-acylglycerol + 2 proton + hydrogenphosphate | cytosol | - | WP_001298457.1 | -
CDPcholine:1-alkenyl-2-acylglycerol cholinephosphotransferase | 1-Alkenyl-2-acylglycerol + CDPcholine <-> Choline plasmalogen + CMP + proton | cytosol | - | WP_001296197.1 | -
Acetyl-CoA:1-alkyl-sn-glycero-3-phosphate 2-O-acetyltransferase | 1-alkyl-sn-glycerol 3-phosphate(1-) + Acetyl-CoA + proton <-> 2-Acetyl-1-alkyl-sn-glycero-3-phosphate + Coenzyme A | cytosol | - | WP_000989445.1 or WCI_RS14525 | -
14-methyl-hexa-decanoyl-ACP[acyl-carrier-protein] transferase | 14-methyl-hexa-decanoyl-ACP + Coenzyme A <-> acyl carrier protein + fa12coa,Anteiso-C17:0 CoA Anteisoheptadecanoyl-CoA | cytosol | 2.3.1.180 | WCI_RS13140 or WCI_RS18035 | -
2-methylbutanoyl-CoA[acyl-carrier-protein] transferase | 2-methylbutanoyl-CoA(4-) + acyl carrier protein <-> 2-methylbutanoyl-ACP,2-methylbutyryl-ACP + Coenzyme A | cytosol | 2.3.1.180 | WCI_RS13140 or WCI_RS18035 | -
12-methyl-tetra-decanoyl-ACP[acyl-carrier-protein] transferase | 12-methyl-tetra-decanoyl-ACP + Coenzyme A <-> acyl carrier protein + fa4coa,Anteiso-C15:0 CoA Anteisopentadecanoyl-CoA | cytosol | 2.3.1.180 | WCI_RS18035 or WCI_RS13140 | -
2-methylpropionyl-CoA[acyl-carrier-protein] transferase | acyl carrier protein + isobutyryl-CoA(4-) <-> 2-methylpropionyl-ACP,isobutyryl-ACP + Coenzyme A | cytosol | 2.3.1.180 | WCI_RS18035 or WCI_RS13140 | -
14-methyl-pentadecanoyl-ACP[acyl-carrier-protein] transferase | 14-methyl-pentadecanoyl-ACP + Coenzyme A <-> acyl carrier protein + fa6coa,Iso-C16:0 CoA Isohexadecanoyl-CoA | cytosol | 2.3.1.180 | WCI_RS18035 or WCI_RS13140 | -
15-methyl-hexa-decanoyl-ACP[acyl-carrier-protein] transferase | 15-methyl-hexa-decanoyl-ACP + Coenzyme A <-> acyl carrier protein + fa11coa, Iso-C17:0 CoA Isoheptadecanoyl-CoA | cytosol | 2.3.1.180 | WCI_RS18035 or WCI_RS13140 | -
13-methyl-tetra-decanoyl-ACP[acyl-carrier-protein] transferase | 13-methyl-tetra-decanoyl-ACP + Coenzyme A <-> acyl carrier protein + fa3coa,Iso-C15:0 CoA Isopentadecanoyl-CoA | cytosol | 2.3.1.180 | WCI_RS13140 or WCI_RS18035 | -
12-methyl-tridecanoyl-ACP[acyl-carrier-protein] transferase | 12-methyl-tridecanoyl-ACP + Coenzyme A <-> acyl carrier protein + fa1coa,Iso-C14:0 CoA Isotetradecanoyl-CoA | cytosol | 2.3.1.180 | WCI_RS18035 or WCI_RS13140 | -
3-methylbutanoyl-CoA[acyl-carrier-protein] transferase | acyl carrier protein + Isovaleryl-CoA <-> 3-methylbutanoyl-ACP,isovaleryl-ACP + Coenzyme A | cytosol | 2.3.1.180 | WCI_RS18035 or WCI_RS13140 | -
hexadecanoyl-ACP[acyl-carrier-protein] transferase | Coenzyme A + Palmitoyl-ACP (n-C16:0ACP) <-> acyl carrier protein + Palmitoyl-CoA (n-C16:0CoA) | cytosol | 2.3.1.180 | WCI_RS18035 or WCI_RS13140 | -
stearyl-ACP[acyl-carrier-protein] transferase | Coenzyme A + Octadecanoyl-ACP (n-C18:0ACP) <-> acyl carrier protein + Stearoyl-CoA (n-C18:0CoA) | cytosol | 2.3.1.180 | WCI_RS18035 or WCI_RS13140 | -
tetradecanoyl-ACP[acyl-carrier-protein] transferase | Coenzyme A + Myristoyl-ACP (n-C14:0ACP) <-> acyl carrier protein + Tetradecanoyl-CoA (n-C14:0CoA) | cytosol | 2.3.1.180 | WCI_RS13140 or WCI_RS18035 | -
myristoyl-1-acylglycerol-3-phosphate O-acyltransferase | 1-tetradecanoyl-sn-glycerol 3-phosphate + Tetradecanoyl-CoA (n-C14:0CoA) -> Coenzyme A + 1,2-ditetradecanoyl-sn-glycerol 3-phosphate | cytosol | 2.3.1.51 | WP_001162829.1 or WP_000965712.1 or WCI_RS07590 | -
CDP-diacylglycerol synthetase (n-C14:0) | CTP + proton + 1,2-ditetradecanoyl-sn-glycerol 3-phosphate -> CDP-1,2-ditetradecanoylglycerol + Diphosphate | cytosol | 2.7.7.41 | WP_000922441.1 or WCI_RS15890 or WCI_RS22355 | -
CDP-Diacylglycerol pyrophostatase (n-C14:0) | CDP-1,2-ditetradecanoylglycerol + Water -> CMP + 2 proton + 1,2-ditetradecanoyl-sn-glycerol 3-phosphate | cytosol | 3.6.1.26 | WP_001298413.1 or WCI_RS02985 | -
Phosphatidylglycerol synthase (n-C14:0) | CDP-1,2-ditetradecanoylglycerol + Glycerol 3-phosphate -> CMP + proton + Phosphatidylglycerophosphate (ditetradecanoyl, n-C14:0) | cytosol | 2.7.8.5 | WCI_RS13745 or WCI_RS15895 or WP_001160187.1 | -
phosphatidylglycerol phosphate phosphatase (n-C14:0) | Water + Phosphatidylglycerophosphate (ditetradecanoyl, n-C14:0) -> Phosphatidylglycerol (ditetradecanoyl, n-C14:0) + hydrogenphosphate | cytosol | 3.1.3.27 | (WCI_RS20970 or WP_000154049.1) or (WP_001256548.1 or WCI_RS16285) | -
myristoyl-cardiolipin synthase | 2 Phosphatidylglycerol (ditetradecanoyl, n-C14:0) <-> cardiolipin (tetratetradecanoyl, n-C14:0) + Glycerol | cytosol | 2.7.8.- | WCI_RS16445 or WCI_RS19390 | -
palmitoyl-cardiolipin synthase | 2 Phosphatidylglycerol (dihexadecanoyl, n-C16:0) <-> cardiolipin (tetrahexadecanoyl, n-C16:0) + Glycerol | cytosol | 2.7.8.- | WCI_RS16445 or WCI_RS19390 | -
stearoyl-cardiolipin synthase | 2 Phosphatidylglycerol (dioctadecanoyl, n-C18:0) <-> cardiolipin (tetraoctadecanoyl, n-C18:0) + Glycerol | cytosol | 2.7.8.- | WCI_RS16445 or WCI_RS19390 | -
anteisopentadecanoyl-cardiolipin synthase | 2 Phosphatidylglycerol (12-methyl-tetradecanoyl, anteiso-C15) <-> cardiolipin (12-methyl-tetradecanoyl, anteiso-C15) + Glycerol | cytosol | 2.7.8.- | WCI_RS19390 or WCI_RS16445 | -
anteisoheptadecanoyl-cardiolipin synthase | 2 Phosphatidylglycerol (14-methyl-hexadecanoyl, anteiso-C17) <-> cardiolipin (14-methyl-hexadecanoyl, anteiso-C17) + Glycerol | cytosol | 2.7.8.- | WCI_RS19390 or WCI_RS16445 | -
isotetradecanoyl-cardiolipin synthase | 2 Phosphatidylglycerol (12-methyltridecanoyl, iso-C14) <-> cardiolipin (12-methyl-tridecanoyl, iso-C14) + Glycerol | cytosol | 2.7.8.- | WCI_RS19390 or WCI_RS16445 | -
isopentadecanoyl-cardiolipin synthase | 2 Phosphatidylglycerol (13-methyltetradecanoyl, iso-C15) <-> cardiolipin (13-methyl-tetradecanoyl, iso-C15) + Glycerol | cytosol | 2.7.8.- | WCI_RS16445 or WCI_RS19390 | -
isohexadecanoyl-cardiolipin synthase | 2 Phosphatidylglycerol (14-methylpentadecanoyl, iso-C16) <-> cardiolipin (14-methyl-pentadecanoyl, iso-C16) + Glycerol | cytosol | 2.7.8.- | WCI_RS19390 or WCI_RS16445 | -
isoheptadecanoyl-cardiolipin synthase | 2 Phosphatidylglycerol (15-methyl-hexadecanoyl, iso-C17) <-> cardiolipin (15-methyl-hexadecanoyl, iso-C17) + Glycerol | cytosol | 2.7.8.- | WCI_RS19390 or WCI_RS16445 | -
Glycerol dehydrogenase | Glycerol + Nicotinamide adenine dinucleotide -> glycerone + proton + Nicotinamide adenine dinucleotide - reduced | cytosol | 1.1.1.6 | (WP_000374004.1 or WCI_RS20230 or WCI_RS02830) or (WCI_RS02830 or WCI_RS20230 or WP_000374004.1) | -
Glycerol Kinase | ATP + Glycerol -> ADP + Glycerol 3-phosphate + proton | cytosol | 2.7.1.30 | WP_000136788.1 or WCI_RS02945 | -
glycerol-3-phosphate acyltransferase (C12:0) | Dodecanoyl-ACP (n-C12:0ACP) + Glycerol 3-phosphate -> 1-acyl-sn-glycerol 3-phosphate(2-) + acyl carrier protein | cytosol | 2.3.1.15 | (WP_001272796.1 or WCI_RS02310) or (WCI_RS18045 and WCI_RS07330) | -
1-tetradecanoyl-sn-glycerol 3-phosphate O-acyltransferase (n-C12:0) | 1-acyl-sn-glycerol 3-phosphate(2-) + Dodecanoyl-ACP (n-C12:0ACP) -> acyl carrier protein + 1,2-didodecanoyl-sn-glycerol 3-phosphate | cytosol | 2.3.1.51 | WP_000965712.1 or WP_001162829.1 or WCI_RS07590 | -
CDP-diacylglycerol synthetase (n-C12:0) | CTP + proton + 1,2-didodecanoyl-sn-glycerol 3-phosphate -> CDP-1,2-didodecanoylglycerol + Diphosphate | cytosol | 2.7.7.41 | WP_000922441.1 or WCI_RS15890 or WCI_RS22355 | -
CDP-Diacylglycerol pyrophostatase (n-C12:0) | CDP-1,2-didodecanoylglycerol + Water -> CMP + 2 proton + 1,2-didodecanoyl-sn-glycerol 3-phosphate | cytosol | 3.6.1.26 | WCI_RS02985 or WP_001298413.1 | -
Phosphatidylglycerol synthase (n-C12:0) | CDP-1,2-didodecanoylglycerol + Glycerol 3-phosphate -> CMP + proton + Phosphatidylglycerophosphate (didodecanoyl, n-C12:0) | cytosol | 2.7.8.5 | WP_001160187.1 or WCI_RS13745 or WCI_RS15895 | -
phosphatidylglycerol phosphate phosphatase (n-C14:0) | Water + Phosphatidylglycerophosphate (didodecanoyl, n-C12:0) -> Phosphatidylglycerol (didodecanoyl, n-C12:0) + hydrogenphosphate | cytosol | 3.1.3.27 | (WP_000154049.1 or WCI_RS20970) or (WCI_RS16285 or WP_001256548.1) | -
Phosphatidylserine syntase (n-C12:0) | CDP-1,2-didodecanoylglycerol + L-serine -> CMP + proton + phosphatidylserine (didodecanoyl, n-C12:0) | cytosol | 2.7.8.8 | WCI_RS10235 | -
Phosphatidylserine decarboxylase (n-C12:0) | proton + phosphatidylserine (didodecanoyl, n-C12:0) -> Carbon dioxide + phosphatidylethanolamine (didodecanoyl, n-C12:0) | cytosol | 4.1.1.65 | WCI_RS01640 | -
Lysophospholipase L1 (2-acylglycerophosphotidate, n-C12:0) | 1-acyl-sn-glycerol 3-phosphate(2-) + Water -> laurate + Glycerol 3-phosphate + proton | cytosol | 3.1.1.5 | WCI_RS03525 or WP_000487654.1 | -
glycerol-3-phosphate acyltransferase (C14:0) | Glycerol 3-phosphate + Myristoyl-ACP (n-C14:0ACP) -> 1-tetradecanoyl-sn-glycerol 3-phosphate + acyl carrier protein | cytosol | 2.3.1.15 | (WCI_RS02310 or WP_001272796.1) or (WCI_RS18045 and WCI_RS07330) | -
1-tetradecanoyl-sn-glycerol 3-phosphate O-acyltransferase (n-C14:0) | 1-tetradecanoyl-sn-glycerol 3-phosphate + Myristoyl-ACP (n-C14:0ACP) -> acyl carrier protein + 1,2-ditetradecanoyl-sn-glycerol 3-phosphate | cytosol | 2.3.1.51 | WP_000965712.1 or WP_001162829.1 or WCI_RS07590 | -
Lysophospholipase L1 (2-acylglycerophosphotidate, n-C14:0) | 1-tetradecanoyl-sn-glycerol 3-phosphate + Water -> Glycerol 3-phosphate + proton + tetradecanoate (n-C14:0) | cytosol | 3.1.1.5 | WCI_RS03525 or WP_000487654.1 | -
glycerol-3-phosphate acyltransferase (C14:1) | Glycerol 3-phosphate + cis-tetradec-7-enoyl-[acyl-carrier protein] (n-C14:1) -> 1-tetradec-7-enoyl-sn-glycerol 3-phosphate + acyl carrier protein | cytosol | 2.3.1.15 | (WCI_RS02310 or WP_001272796.1) or (WCI_RS18045 and WCI_RS07330) | -
1-tetradec-7-enoyl-sn-glycerol 3-phosphate O-acyltransferase (n-C14:1) | 1-tetradec-7-enoyl-sn-glycerol 3-phosphate + cis-tetradec-7-enoyl-[acyl-carrier protein] (n-C14:1) -> acyl carrier protein + 1,2-ditetradec-7-enoyl-sn-glycerol 3-phosphate | cytosol | 2.3.1.51 | WCI_RS07590 or WP_001162829.1 or WP_000965712.1 | -
CDP-diacylglycerol synthetase (n-C14:1) | CTP + proton + 1,2-ditetradec-7-enoyl-sn-glycerol 3-phosphate -> CDP-1,2-ditetradec-7-enoylglycerol + Diphosphate | cytosol | 2.7.7.41 | WP_000922441.1 or WCI_RS15890 or WCI_RS22355 | -
CDP-Diacylglycerol pyrophostatase (n-C14:1) | CDP-1,2-ditetradec-7-enoylglycerol + Water -> CMP + 2 proton + 1,2-ditetradec-7-enoyl-sn-glycerol 3-phosphate | cytosol | 3.6.1.26 | WP_001298413.1 or WCI_RS02985 | -
Phosphatidylglycerol synthase (n-C14:1) | CDP-1,2-ditetradec-7-enoylglycerol + Glycerol 3-phosphate -> CMP + proton + Phosphatidylglycerophosphate (ditetradec-7-enoyl, n-C14:1) | cytosol | 2.7.8.5 | WP_001160187.1 or WCI_RS15895 or WCI_RS13745 | -
phosphatidylglycerol phosphate phosphatase (n-C14:1) | Water + Phosphatidylglycerophosphate (ditetradec-7-enoyl, n-C14:1) -> Phosphatidylglycerol (ditetradec-7-enoyl, n-C14:1) + hydrogenphosphate | cytosol | 3.1.3.27 | (WCI_RS20970 or WP_000154049.1) or (WP_001256548.1 or WCI_RS16285) | -
Phosphatidylserine syntase (n-C14:1) | CDP-1,2-ditetradec-7-enoylglycerol + L-serine -> CMP + proton + phosphatidylserine (ditetradec-7-enoyl, n-C14:1) | cytosol | 2.7.8.8 | WCI_RS10235 | -
Phosphatidylserine decarboxylase (n-C14:1) | proton + phosphatidylserine (ditetradec-7-enoyl, n-C14:1) -> Carbon dioxide + phosphatidylethanolamine (ditetradec-7-enoyl, n-C14:1) | cytosol | 4.1.1.65 | WCI_RS01640 | -
Lysophospholipase L1 (2-acylglycerophosphotidate, n-C14:1) | 1-tetradec-7-enoyl-sn-glycerol 3-phosphate + Water -> Glycerol 3-phosphate + proton + tetradecenoate (n-C14:1) | cytosol | 3.1.1.5 | WCI_RS03525 or WP_000487654.1 | -
glycerol-3-phosphate acyltransferase (C16:0) | Glycerol 3-phosphate + Palmitoyl-ACP (n-C16:0ACP) -> 1-hexadecanoyl-sn-glycerol 3-phosphate + acyl carrier protein | cytosol | 2.3.1.15 | (WP_001272796.1 or WCI_RS02310) or (WCI_RS07330 and WCI_RS18045) | -
palmitoyl-1-acylglycerol-3-phosphate O-acyltransferase | 1-hexadecanoyl-sn-glycerol 3-phosphate + Palmitoyl-CoA (n-C16:0CoA) -> Coenzyme A + 1,2-dihexadecanoyl-sn-glycerol 3-phosphate | cytosol | 2.3.1.51 | WCI_RS07590 or WP_000965712.1 or WP_001162829.1 | -
CDP-diacylglycerol synthetase (n-C16:0) | CTP + proton + 1,2-dihexadecanoyl-sn-glycerol 3-phosphate -> CDP-1,2-dihexadecanoylglycerol + Diphosphate | cytosol | 2.7.7.41 | WP_000922441.1 or WCI_RS15890 or WCI_RS22355 | -
CDP-Diacylglycerol pyrophostatase (n-C16:0) | CDP-1,2-dihexadecanoylglycerol + Water -> CMP + 2 proton + 1,2-dihexadecanoyl-sn-glycerol 3-phosphate | cytosol | 3.6.1.26 | WP_001298413.1 or WCI_RS02985 | -
Phosphatidylglycerol synthase (n-C16:0) | CDP-1,2-dihexadecanoylglycerol + Glycerol 3-phosphate -> CMP + proton + Phosphatidylglycerophosphate (dihexadecanoyl, n-C16:0) | cytosol | 2.7.8.5 | WCI_RS13745 or WCI_RS15895 or WP_001160187.1 | -
phosphatidylglycerol phosphate phosphatase (n-C16:0) | Water + Phosphatidylglycerophosphate (dihexadecanoyl, n-C16:0) -> Phosphatidylglycerol (dihexadecanoyl, n-C16:0) + hydrogenphosphate | cytosol | 3.1.3.27 | (WP_000154049.1 or WCI_RS20970) or (WP_001256548.1 or WCI_RS16285) | -
Phosphatidylserine syntase (n-C16:0) | CDP-1,2-dihexadecanoylglycerol + L-serine -> CMP + proton + phosphatidylserine (dihexadecanoyl, n-C16:0) | cytosol | 2.7.8.8 | WCI_RS10235 | -
Phosphatidylserine decarboxylase (n-C16:0) | proton + phosphatidylserine (dihexadecanoyl, n-C16:0) -> Carbon dioxide + phosphatidylethanolamine (dihexadecanoyl, n-C16:0) | cytosol | 4.1.1.65 | WCI_RS01640 | -
1-hexadecanoyl-sn-glycerol 3-phosphate O-acyltransferase (n-C16:0) | 1-hexadecanoyl-sn-glycerol 3-phosphate + Palmitoyl-ACP (n-C16:0ACP) -> acyl carrier protein + 1,2-dihexadecanoyl-sn-glycerol 3-phosphate | cytosol | 2.3.1.51 | WP_000965712.1 or WP_001162829.1 or WCI_RS07590 | -
Lysophospholipase L1 (2-acylglycerophosphotidate, n-C16:0) | 1-hexadecanoyl-sn-glycerol 3-phosphate + Water -> Glycerol 3-phosphate + proton + Hexadecanoate (n-C16:0) | cytosol | 3.1.1.5 | WCI_RS03525 or WP_000487654.1 | -
glycerol-3-phosphate acyltransferase (C16:1) | Glycerol 3-phosphate + cis-hexadec-9-enoyl-[acyl-carrier protein] (n-C16:1) -> 1-hexadec-9-enoyl-sn-glycerol 3-phosphate + acyl carrier protein | cytosol | 2.3.1.15 | (WP_001272796.1 or WCI_RS02310) or (WCI_RS18045 and WCI_RS07330) | -
1-hexadec-7-enoyl-sn-glycerol 3-phosphate O-acyltransferase (n-C16:1) | 1-hexadec-9-enoyl-sn-glycerol 3-phosphate + cis-hexadec-9-enoyl-[acyl-carrier protein] (n-C16:1) -> acyl carrier protein + 1,2-dihexadec-9-enoyl-sn-glycerol 3-phosphate | cytosol | 2.3.1.51 | WCI_RS07590 or WP_001162829.1 or WP_000965712.1 | -
CDP-diacylglycerol synthetase (n-C16:1) | CTP + proton + 1,2-dihexadec-9-enoyl-sn-glycerol 3-phosphate -> CDP-1,2-dihexadec-9-enoylglycerol + Diphosphate | cytosol | 2.7.7.41 | WCI_RS22355 or WP_000922441.1 or WCI_RS15890 | -
CDP-Diacylglycerol pyrophostatase (n-C16:1) | CDP-1,2-dihexadec-9-enoylglycerol + Water -> CMP + 2 proton + 1,2-dihexadec-9-enoyl-sn-glycerol 3-phosphate | cytosol | 3.6.1.26 | WP_001298413.1 or WCI_RS02985 | -
Phosphatidylglycerol synthase (n-C16:1) | CDP-1,2-dihexadec-9-enoylglycerol + Glycerol 3-phosphate -> CMP + proton + Phosphatidylglycerophosphate (dihexadec-9-enoyl, n-C16:1) | cytosol | 2.7.8.5 | WCI_RS15895 or WCI_RS13745 or WP_001160187.1 | -
phosphatidylglycerol phosphate phosphatase (n-C16:1) | Water + Phosphatidylglycerophosphate (dihexadec-9-enoyl, n-C16:1) -> Phosphatidylglycerol (dihexadec-9-enoyl, n-C16:1) + hydrogenphosphate | cytosol | 3.1.3.27 | (WP_000154049.1 or WCI_RS20970) or (WCI_RS16285 or WP_001256548.1) | -
Phosphatidylserine syntase (n-C16:1) | CDP-1,2-dihexadec-9-enoylglycerol + L-serine -> CMP + proton + phosphatidylserine (dihexadec-9-enoyl, n-C16:1) | cytosol | 2.7.8.8 | WCI_RS10235 | -
Phosphatidylserine decarboxylase (n-C16:1) | proton + phosphatidylserine (dihexadec-9-enoyl, n-C16:1) -> Carbon dioxide + phosphatidylethanolamine (dihexadec-9enoyl, n-C16:1) | cytosol | 4.1.1.65 | WCI_RS01640 | -
Lysophospholipase L1 (2-acylglycerophosphotidate, n-C16:1) | 1-hexadec-9-enoyl-sn-glycerol 3-phosphate + Water -> Glycerol 3-phosphate + proton + Hexadecenoate (n-C16:1) | cytosol | 3.1.1.5 | WCI_RS03525 or WP_000487654.1 | -
glycerol-3-phosphate acyltransferase (C18:0) | Glycerol 3-phosphate + Octadecanoyl-ACP (n-C18:0ACP) -> 1-octadecanoyl-sn-glycerol 3-phosphate + acyl carrier protein | cytosol | 2.3.1.15 | (WP_001272796.1 or WCI_RS02310) or (WCI_RS07330 and WCI_RS18045) | -
stearoyl-1-acylglycerol-3-phosphate O-acyltransferase | 1-octadecanoyl-sn-glycerol 3-phosphate + Stearoyl-CoA (n-C18:0CoA) -> Coenzyme A + 1,2-dioctadecanoyl-sn-glycerol 3-phosphate | cytosol | 2.3.1.51 | WP_000965712.1 or WP_001162829.1 or WCI_RS07590 | -
CDP-diacylglycerol synthetase (n-C18:0) | CTP + proton + 1,2-dioctadecanoyl-sn-glycerol 3-phosphate -> CDP-1,2-dioctadecanoylglycerol + Diphosphate | cytosol | 2.7.7.41 | WCI_RS22355 or WP_000922441.1 or WCI_RS15890 | -
CDP-Diacylglycerol pyrophostatase (n-C18:0) | CDP-1,2-dioctadecanoylglycerol + Water -> CMP + 2 proton + 1,2-dioctadecanoyl-sn-glycerol 3-phosphate | cytosol | 3.6.1.26 | WP_001298413.1 or WCI_RS02985 | -
Phosphatidylglycerol synthase (n-C18:0) | CDP-1,2-dioctadecanoylglycerol + Glycerol 3-phosphate -> CMP + proton + Phosphatidylglycerophosphate (dioctadecanoyl, n-C18:0) | cytosol | 2.7.8.5 | WP_001160187.1 or WCI_RS15895 or WCI_RS13745 | -
phosphatidylglycerol phosphate phosphatase (n-C18:0) | Water + Phosphatidylglycerophosphate (dioctadecanoyl, n-C18:0) -> Phosphatidylglycerol (dioctadecanoyl, n-C18:0) + hydrogenphosphate | cytosol | 3.1.3.27 | (WCI_RS20970 or WP_000154049.1) or (WP_001256548.1 or WCI_RS16285) | -
Phosphatidylserine syntase (n-C18:0) | CDP-1,2-dioctadecanoylglycerol + L-serine -> CMP + proton + phosphatidylserine (dioctadecanoyl, n-C18:0) | cytosol | 2.7.8.8 | WCI_RS10235 | -
Phosphatidylserine decarboxylase (n-C18:0) | proton + phosphatidylserine (dioctadecanoyl, n-C18:0) -> Carbon dioxide + phosphatidylethanolamine (dioctadecanoyl, n-C18:0) | cytosol | 4.1.1.65 | WCI_RS01640 | -
1-octadecanoyl-sn-glycerol 3-phosphate O-acyltransferase (n-C18:0) | 1-octadecanoyl-sn-glycerol 3-phosphate + Octadecanoyl-ACP (n-C18:0ACP) -> acyl carrier protein + 1,2-dioctadecanoyl-sn-glycerol 3-phosphate | cytosol | 2.3.1.51 | WCI_RS07590 or WP_001162829.1 or WP_000965712.1 | -
Lysophospholipase L1 (2-acylglycerophosphotidate, n-C18:0) | 1-octadecanoyl-sn-glycerol 3-phosphate + Water -> Glycerol 3-phosphate + proton + octadecanoate (n-C18:0) | cytosol | 3.1.1.5 | WCI_RS03525 or WP_000487654.1 | -
glycerol-3-phosphate acyltransferase (C18:1) | Glycerol 3-phosphate + cis-octadec-11-enoyl-[acyl-carrier protein] (n-C18:1) -> 1-octadec-11-enoyl-sn-glycerol 3-phosphate + acyl carrier protein | cytosol | 2.3.1.15 | (WCI_RS02310 or WP_001272796.1) or (WCI_RS07330 and WCI_RS18045) | -
1-octadec-7-enoyl-sn-glycerol 3-phosphate O-acyltransferase (n-C18:1) | 1-octadec-11-enoyl-sn-glycerol 3-phosphate + cis-octadec-11-enoyl-[acyl-carrier protein] (n-C18:1) -> acyl carrier protein + 1,2-dioctadec-11-enoyl-sn-glycerol 3-phosphate | cytosol | 2.3.1.51 | WCI_RS07590 or WP_000965712.1 or WP_001162829.1 | -
CDP-diacylglycerol synthetase (n-C18:1) | CTP + proton + 1,2-dioctadec-11-enoyl-sn-glycerol 3-phosphate -> CDP-1,2-dioctadec-11-enoylglycerol + Diphosphate | cytosol | 2.7.7.41 | WCI_RS22355 or WP_000922441.1 or WCI_RS15890 | -
CDP-Diacylglycerol pyrophostatase (n-C18:1) | CDP-1,2-dioctadec-11-enoylglycerol + Water -> CMP + 2 proton + 1,2-dioctadec-11-enoyl-sn-glycerol 3-phosphate | cytosol | 3.6.1.26 | WCI_RS02985 or WP_001298413.1 | -
Phosphatidylglycerol synthase (n-C18:1) | CDP-1,2-dioctadec-11-enoylglycerol + Glycerol 3-phosphate -> CMP + proton + Phosphatidylglycerophosphate (dioctadec-11-enoyl, n-C18:1) | cytosol | 2.7.8.5 | WCI_RS13745 or WCI_RS15895 or WP_001160187.1 | -
phosphatidylglycerol phosphate phosphatase (n-C18:1) | Water + Phosphatidylglycerophosphate (dioctadec-11-enoyl, n-C18:1) -> Phosphatidylglycerol (dioctadec-11-enoyl, n-C18:1) + hydrogenphosphate | cytosol | 3.1.3.27 | (WP_000154049.1 or WCI_RS20970) or (WCI_RS16285 or WP_001256548.1) | -
Phosphatidylserine syntase (n-C18:1) | CDP-1,2-dioctadec-11-enoylglycerol + L-serine -> CMP + proton + phosphatidylserine (dioctadec-11-enoyl, n-C18:1) | cytosol | 2.7.8.8 | WCI_RS10235 | -
Phosphatidylserine decarboxylase (n-C18:1) | proton + phosphatidylserine (dioctadec-11-enoyl, n-C18:1) -> Carbon dioxide + phosphatidylethanolamine (dioctadec-11-enoyl, n-C18:1) | cytosol | 4.1.1.65 | WCI_RS01640 | -
Lysophospholipase L1 (2-acylglycerophosphotidate, n-C18:1) | 1-octadec-11-enoyl-sn-glycerol 3-phosphate + Water -> Glycerol 3-phosphate + proton + octadecenoate (n-C18:1) | cytosol | 3.1.1.5 | WCI_RS03525 or WP_000487654.1 | -
anteisopentadecanoyl-glycerol-3-phosphate O-acyltransferase | fa4coa,Anteiso-C15:0 CoA Anteisopentadecanoyl-CoA + Glycerol 3-phosphate + proton -> 1-anteisopentadecanoyl-sn-glycerol 3-phosphate (12-methyl-tetradecanoyl, anteiso-C15) + Coenzyme A | cytosol | 2.3.1.15 | (WCI_RS02310 or WP_001272796.1) or (WCI_RS07330 and WCI_RS18045) | -
anteisopentadecanoyl-1-acylglycerol-3-phosphate O-acyltransferase | 1-anteisopentadecanoyl-sn-glycerol 3-phosphate (12-methyl-tetradecanoyl, anteiso-C15) + fa4coa,Anteiso-C15:0 CoA Anteisopentadecanoyl-CoA -> Coenzyme A + proton + 1,2-dianteisopentadecanoyl-sn-glycerol 3-phosphate (12-methyl-tetradecanoyl, anteiso-C15) | cytosol | 2.3.1.51 | WCI_RS07590 or WP_001162829.1 or WP_000965712.1 | -
anteisopentadecanoyl-phosphatidate cytidylyltransferase | CTP + proton + 1,2-dianteisopentadecanoyl-sn-glycerol 3-phosphate (12-methyl-tetradecanoyl, anteiso-C15) -> CDP-1,2-dianteisopentadecanoylglycerol (12-methyl-tetradecanoyl, anteiso-C15) + Diphosphate | cytosol | 2.7.7.41 | WP_000922441.1 or WCI_RS15890 or WCI_RS22355 | -
anteisopentadecanoyl-CDPdiacylglycerolsn-glycerol-3-phosphate 3-phosphatidyltransferase | CDP-1,2-dianteisopentadecanoylglycerol (12-methyl-tetradecanoyl, anteiso-C15) + Glycerol 3-phosphate -> CMP + proton + Phosphatidylglycerophosphate (12-methyl-tetradecanoyl, anteiso-C15) | cytosol | 2.7.8.5 | WCI_RS15895 or WCI_RS13745 or WP_001160187.1 | -
anteisopentadecanoyl-Phosphatidylglycerophosphate phosphohydrolase | Water + Phosphatidylglycerophosphate (12-methyl-tetradecanoyl, anteiso-C15) -> Phosphatidylglycerol (12-methyl-tetradecanoyl, anteiso-C15) + hydrogenphosphate | cytosol | 3.1.3.27 | (WP_000154049.1 or WCI_RS20970) or (WP_001256548.1 or WCI_RS16285) | -
anteisopentadecanoyl-CDPdiacylglycerol-serine O-phosphatidyltransferase | CDP-1,2-dianteisopentadecanoylglycerol (12-methyl-tetradecanoyl, anteiso-C15) + L-serine -> CMP + proton + Phosphatidylserine (12-methyl-tetradecanoyl, anteiso-C15) | cytosol | 2.7.8.8 | WCI_RS10235 | -
anteisopentadecanoyl-phosphatidylserine decarboxylase | proton + Phosphatidylserine (12-methyl-tetradecanoyl, anteiso-C15) -> Carbon dioxide + Phosphatidylethanolamine (12-methyl-tetradecanoyl, anteiso-C15) | cytosol | 4.1.1.65 | WCI_RS01640 | -
anteisoheptadecanoyl-glycerol-3-phosphate O-acyltransferase | fa12coa,Anteiso-C17:0 CoA Anteisoheptadecanoyl-CoA + Glycerol 3-phosphate -> 1-anteisoheptadecanoyl-sn-glycerol 3-phosphate (14-methyl-hexadecanoyl, anteiso-C17) + Coenzyme A | cytosol | 2.3.1.15 | (WCI_RS02310 or WP_001272796.1) or (WCI_RS07330 and WCI_RS18045) | -
anteisoheptadecanoyl-1-acylglycerol-3-phosphate O-acyltransferase | 1-anteisoheptadecanoyl-sn-glycerol 3-phosphate (14-methyl-hexadecanoyl, anteiso-C17) + fa12coa,Anteiso-C17:0 CoA Anteisoheptadecanoyl-CoA -> Coenzyme A + 1,2-dianteisoheptadecanoyl-sn-glycerol 3-phosphate (14-methyl-hexadecanoyl, anteiso-C17) | cytosol | 2.3.1.51 | WCI_RS07590 or WP_001162829.1 or WP_000965712.1 | -
anteisoheptadecanoyl-phosphatidate cytidylyltransferase | CTP + proton + 1,2-dianteisoheptadecanoyl-sn-glycerol 3-phosphate (14-methyl-hexadecanoyl, anteiso-C17) -> CDP-1,2-dianteisoheptadecanoylglycerol (14-methyl-hexadecanoyl, anteiso-C17) + Diphosphate | cytosol | 2.7.7.41 | WCI_RS22355 or WCI_RS15890 or WP_000922441.1 | -
anteisoheptadecanoyl-CDPdiacylglycerolsn-glycerol-3-phosphate 3-phosphatidyltransferase | CDP-1,2-dianteisoheptadecanoylglycerol (14-methyl-hexadecanoyl, anteiso-C17) + Glycerol 3-phosphate -> CMP + proton + Phosphatidylglycerophosphate (14-methyl-hexadecanoyl, anteiso-C17) | cytosol | 2.7.8.5 | WP_001160187.1 or WCI_RS15895 or WCI_RS13745 | -
anteisoheptadecanoyl-Phosphatidylglycerophosphate phosphohydrolase | Water + Phosphatidylglycerophosphate (14-methyl-hexadecanoyl, anteiso-C17) -> Phosphatidylglycerol (14-methyl-hexadecanoyl, anteiso-C17) + hydrogenphosphate | cytosol | 3.1.3.27 | (WCI_RS20970 or WP_000154049.1) or (WP_001256548.1 or WCI_RS16285) | -
anteisoheptadecanoyl-CDPdiacylglycerol-serine O-phosphatidyltransferase | CDP-1,2-dianteisoheptadecanoylglycerol (14-methyl-hexadecanoyl, anteiso-C17) + L-serine -> CMP + proton + Phosphatidylserine (14-methyl-hexadecanoyl, anteiso-C17) | cytosol | 2.7.8.8 | WCI_RS10235 | -
anteisoheptadecanoyl-phosphatidylserine decarboxylase | proton + Phosphatidylserine (14-methyl-hexadecanoyl, anteiso-C17) -> Carbon dioxide + Phosphatidylethanolamine (14-methyl-hexadecanoyl, anteiso-C17) | cytosol | 4.1.1.65 | WCI_RS01640 | -

Subsystem: Glycerophospholipid metabolism